filtered-Reactions.tbl (DriesClose/Validation-PaRMMoSaHN): L-homocysteine biosynthesis
Organism: an organism or community that the file does not name
4 reactions and 5 genes.

1. Acetyl-CoA:L-homoserine O-acetyltransferase (rxn01303_c0), EC 2.3.1.31
   Acetyl-CoA + L-Homoserine => CoA + O-Acetyl-L-homoserine  (cytosol)
   Genes: KDHFCO_11360
   KEGG R01776; MetaNetX MNXR100736

2. O-acetyl-L-homoserine:methanethiol 3-amino-3-carboxypropyltransferase (rxn00453_c0), EC 2.5.1.49
   MTTL + O-Acetyl-L-homoserine => H+ + L-Methionine + Acetate  (cytosol)
   Genes: KDHFCO_00490 or KDHFCO_09215
   KEGG R00651; MetaNetX MNXR95634

3. O-acetyl-L-homoserine:hydrogen sulfide S-(3-amino-3-carboxypropyl)transferase (rxn00952_c0), EC 2.5.1.49
   O-Acetyl-L-homoserine + H2S => Acetate + Homocysteine  (cytosol)
   Genes: KDHFCO_00490 or KDHFCO_09215
   KEGG R01287; MetaNetX MNXR95631

4. O3-acetyl-L-serine:thiosulfate 2-amino-2-carboxyethyltransferase (reducing, L-cysteine-forming) (rxn05733_c0), EC 2.5.1.49
   O-Acetyl-L-serine + H2S2O3 + trdrd => H+ + Acetate + L-Cysteine + Sulfite + trdox  (cytosol)
   Genes: KDHFCO_00490 or KDHFCO_02640 or KDHFCO_09210 or KDHFCO_09215
   KEGG R04859; MetaNetX MNXR95636